A KEGG organism pathway
Organism: Streptococcus pneumoniae SPN034183 (serotype 3) (Prokaryotes > Bacteria > Bacilli > Streptococcus)
Derived from the reference map by orthology, which does not show that the pathway is active here.

[Genes]
- ssb (SPN034183_13500): single strand binding protein (SSB) [K03111]
- SPN034183_16850: putative single stranded DNA-binding protein [K03111]
- recF (SPN034183_19710): DNA replication and repair protein RecF [K03629]
- recO (SPN034183_00810): DNA repair protein RecO [K03584]
- recR (SPN034183_14660): recombination protein RecR [K06187]
- recA (SPN034183_17120): RecA recombinase (recombinase A) [K03553]
- polA (SPN034183_00770): DNA polymerase I [K02335; EC 2.7.7.7]
- ruvA (SPN034183_02150): Holliday junction DNA helicase RuvA [K03550]
- ruvB (SPN034183_02850): Holliday junction DNA helicase, subunit [K03551; EC 5.6.2.4]
- recG (SPN034183_14880): ATP-dependent DNA helicase [K03655; EC 5.6.2.4]
- SPN034183_03950: conserved hypothetical protein [K03581; EC 3.1.11.5]
- dnaE (SPN034183_08030): DNA polymerase III alpha subunit [K02337; EC 2.7.7.7]
- polC (SPN034183_02980): DNA polymerase III PolC-type [K03763; EC 2.7.7.7]
- dnaN (SPN034183_00020): DNA polymerase III, beta chain [K02338; EC 2.7.7.7]
- dnaH (SPN034183_07760): DNA polymerase III subunit gamma/tau [K02343; EC 2.7.7.7]
- SPN034183_06930: putative DNA polymerase III delta subunit [K02340; EC 2.7.7.7]
- holB (SPN034183_08380): putative DNA polymerase III, delta' subunit [K02341; EC 2.7.7.7]
- SPN034183_00190: Exonuclease [K02342; EC 2.7.7.7]
- SPN034183_08940: putative exonuclease [K02342; EC 2.7.7.7]
- priA (SPN034183_15250): putative primosomal protein N' [K04066; EC 5.6.2.4]

Name of this pathway: Homologous recombination - Streptococcus pneumoniae SPN034183 (serotype 3)
KEGG pathway spnu03440
Class: Genetic Information Processing > Replication and repair
